Arginine and proline metabolism in Sarcina nov ERR1022371
Subsystem of AGORA2 Sarcina nov ERR1022371, a genome-scale metabolic model of Sarcina nov ERR1022371, version 2.01. It holds 18 reactions and 23 genes.

1. 5-deoxyadenosine nuclosidase
   5-Deoxyadenosine + H2O -> 5-deoxyribose + Adenine  (cytosol)

2. acetylornithine transaminase, EC 2.6.1.11
   N(2)-acetyl-L-ornithine + 2-Oxoglutarate <-> 2-acetamido-5-oxopentanoate + L-glutamate  (cytosol)
   Genes: ERR1022371.contigs.RAST.CDS.3551

3. glutamate 5-kinase, EC 2.7.2.11
   ATP + L-glutamate -> ADP + L-Glutamate 5-phosphate  (cytosol)
   Genes: ERR1022371.contigs.RAST.CDS.2786

4. Glutamate-5-semialdehyde dehydrogenase, reversible, EC 1.2.1.41
   L-Glutamate 5-phosphate + H+ + NADPH <-> L-Glutamate 5-semialdehyde + NADP+ + phosphate  (cytosol)
   Genes: ERR1022371.contigs.RAST.CDS.2787

5. ornithine transacetylase, EC 2.3.1.35
   N(2)-acetyl-L-ornithine + L-glutamate <-> N-acetyl-L-glutamate(2-) + Ornithine  (cytosol)
   Genes: ERR1022371.contigs.RAST.CDS.3549

6. acetylglutamate kinase, EC 2.7.2.8
   N-acetyl-L-glutamate(2-) + ATP -> N-acetyl-L-gamma-glutamyl phosphate(3-) + ADP  (cytosol)
   Genes: ERR1022371.contigs.RAST.CDS.3550

7. Adenosylmethionine Decarboxylase, EC 4.1.1.50
   S-Adenosyl-L-methionine + H+ -> S-Adenosylmethioninamine + CO2  (cytosol)
   Genes: ERR1022371.contigs.RAST.CDS.2967

8. amidase, EC 3.5.1.4
   4-Guanidinobutanamide + H2O -> 4-Guanidinobutanoate + Ammonium  (cytosol)
   Genes: ERR1022371.contigs.RAST.CDS.1360

9. amidase, EC 3.5.1.4
   H2O + 2-Phenylacetamide -> Ammonium + phenylacetate  (cytosol)
   Genes: ERR1022371.contigs.RAST.CDS.1360

10. amidase, EC 3.5.1.4
   Acetamide + H2O -> Acetate + Ammonium  (cytosol)
   Genes: ERR1022371.contigs.RAST.CDS.1360

11. amidase, EC 3.5.1.4
   Acrylamide + H2O -> acrylate + Ammonium  (cytosol)
   Genes: ERR1022371.contigs.RAST.CDS.1360

12. Carbamate kinase
   ATP + CO2 + Ammonium -> ADP + Carbamoyl phosphate + 2 H+  (cytosol)
   Genes: ERR1022371.contigs.RAST.CDS.265

13. L-Erythro-4-Hydroxyglutamate:2-Oxoglutarate Aminotransferase, EC 2.6.1.1
   2-Oxoglutarate + erythro-4-hydroxy-L-glutamate(1-) -> 4-hydroxy-2-oxoglutarate(2-) + L-glutamate  (cytosol)
   Genes: ERR1022371.contigs.RAST.CDS.2735 or ERR1022371.contigs.RAST.CDS.3372 or ERR1022371.contigs.RAST.CDS.2414 or ERR1022371.contigs.RAST.CDS.3150

14. 2-dehydro-3-deoxy-phosphogluconate aldolase, EC 4.1.2.14
   4-hydroxy-2-oxoglutarate(2-) <-> glyoxylate + Pyruvate  (cytosol)
   Genes: ERR1022371.contigs.RAST.CDS.2231 and ERR1022371.contigs.RAST.CDS.2231

15. methylthioadenosine nucleosidase, EC 3.2.2.16
   5-Methylthioadenosine + H2O -> 5-Methylthio-D-ribose + Adenine  (cytosol)
   Genes: (ERR1022371.contigs.RAST.CDS.590 or ERR1022371.contigs.RAST.CDS.2365) and (ERR1022371.contigs.RAST.CDS.2365 or ERR1022371.contigs.RAST.CDS.590)

16. L-ProlineNADP+ 5-oxidoreductase, EC 1.5.1.2
   NADP+ + L-proline <-> 1-Pyrroline-5-carboxylate + 2 H+ + NADPH  (cytosol)
   Genes: ERR1022371.contigs.RAST.CDS.1916

17. L-ProlineNAD+ 5-Oxidoreductase, EC 1.5.1.2, 1.5.99.8
   NAD+ + L-proline -> 1-Pyrroline-5-carboxylate + 2 H+ + NADH  (cytosol)
   Genes: ERR1022371.contigs.RAST.CDS.1916

18. urease, EC 3.5.1.5
   H2O + 2 H+ + Urea -> CO2 + 2 Ammonium  (cytosol)
   Genes: (ERR1022371.contigs.RAST.CDS.2650 and ERR1022371.contigs.RAST.CDS.2651 and ERR1022371.contigs.RAST.CDS.2649) or (ERR1022371.contigs.RAST.CDS.2652 and ERR1022371.contigs.RAST.CDS.2654 and ERR1022371.contigs.RAST.CDS.2655 and ERR1022371.contigs.RAST.CDS.2653)

Genes: ERR1022371.contigs.RAST.CDS.3550, ERR1022371.contigs.RAST.CDS.3551, ERR1022371.contigs.RAST.CDS.2967, ERR1022371.contigs.RAST.CDS.1360, ERR1022371.contigs.RAST.CDS.265, ERR1022371.contigs.RAST.CDS.2231, ERR1022371.contigs.RAST.CDS.2735, ERR1022371.contigs.RAST.CDS.3372, ERR1022371.contigs.RAST.CDS.2414, ERR1022371.contigs.RAST.CDS.3150, ERR1022371.contigs.RAST.CDS.2787, ERR1022371.contigs.RAST.CDS.2786, ERR1022371.contigs.RAST.CDS.590, ERR1022371.contigs.RAST.CDS.2365, ERR1022371.contigs.RAST.CDS.3549, ERR1022371.contigs.RAST.CDS.1916, ERR1022371.contigs.RAST.CDS.2650, ERR1022371.contigs.RAST.CDS.2651, ERR1022371.contigs.RAST.CDS.2649, ERR1022371.contigs.RAST.CDS.2652, ERR1022371.contigs.RAST.CDS.2654, ERR1022371.contigs.RAST.CDS.2655, ERR1022371.contigs.RAST.CDS.2653